lysine Metabolism in an organism or community that the file does not name
Subsystem of ELEG2014-04.16 (LewisLabUCSD/celegans_reconciliation), a genome-scale metabolic model of an organism or community that the file does not name. It holds 10 reactions and 2 genes.

1. AAPSAS (AADSACYCL_m), EC 1.2.1.31
   Delta1-piperideine-6-carboxylate + H2O ⇌ 2-aminoadipate-6-semialdehyde  (mitochondrion)
   Genes: alh-9

2. AAPSAS (AADSACYCL_c), EC 1.2.1.31
   Delta1-piperideine-6-carboxylate + H2O ⇌ 2-aminoadipate-6-semialdehyde  (cytosol)
   Genes: alh-9

3. RXN_8162_m, EC 1.2.1.31
   Delta1-piperideine-6-carboxylate + NAD+ + 2 H2O ⇌ 2-aminoadipate + NADH + H+  (mitochondrion)
   Genes: alh-9

4. 2-aminoadipate aminotransferase (AATA_m), EC 2.6.1.39
   2-aminoadipate + 2-oxoglutarate ⇌ L-glutamate + 2-oxoadipate  (mitochondrion)

5. RXN_8162_c, EC 1.2.1.31
   Delta1-piperideine-6-carboxylate + NAD+ + 2 H2O ⇌ 2-aminoadipate + NADH + H+  (cytosol)
   Genes: alh-9

6. 2-aminoadipate aminotransferase (AATA_c), EC 2.6.1.39
   2-aminoadipate + 2-oxoglutarate ⇌ L-glutamate + 2-oxoadipate  (cytosol)

7. Saccharopine dehydrogenase (NADP+, L-lysine forming) (SACCD3_c), EC 1.5.1.8
   5 H+ + NADPH + 2-oxoglutarate + L-lysine → H2O + NADP+ + saccharopine  (cytosol)
   Genes: R02D3.1

8. Saccharopine dehydrogenase (NAD+, L-glutamate forming) (1_5_1_9_RXN_c), EC 1.5.1.9
   H2O + NAD+ + saccharopine → 6 H+ + L-glutamate + NADH + 2-aminoadipate-6-semialdehyde  (cytosol)
   Genes: R02D3.1

9. Saccharopine dehydrogenase (NADP+, L-lysine forming) (SACCD3_m), EC 1.5.1.8
   5 H+ + NADPH + 2-oxoglutarate + L-lysine → H2O + NADP+ + saccharopine  (mitochondrion)
   Genes: R02D3.1

10. Saccharopine dehydrogenase (NAD+, L-glutamate forming) (1_5_1_9_RXN_m), EC 1.5.1.9
   H2O + NAD+ + saccharopine → 6 H+ + L-glutamate + NADH + 2-aminoadipate-6-semialdehyde  (mitochondrion)
   Genes: R02D3.1

Genes: alh-9, R02D3.1